One subsystem of blankName (saracardoso/Metabolic_Models), a genome-scale metabolic model of Homo sapiens: 106 reactions and 109 genes.

- O2 + phenylalanine + tetrahydrobiopterin -> dihydrobiopterin + H2O + tyrosine in the cytosol. MAR03940 (EC 1.14.16.1), encoded by PAH. PMID 3298976, 4074362. Closed in the default model.
- O2 + tetrahydrobiopterin + tyrosine -> dihydrobiopterin + H2O + L-dopa in the cytosol. MAR06728 (EC 1.14.16.2), encoded by TH. Closed in the default model.
- L-dopa + SAM -> 3-O-methyldopa + H+ + SAH in the cytosol. MAR06730 (EC 2.1.1.6), encoded by COMT or LRRC51 or TOMT. PMID 12075857.
- H+ + L-dopa -> CO2 + dopamine in the cytosol. MAR06731 (EC 4.1.1.28), encoded by DDC.
- H2O + salsolinol <-> acetaldehyde + dopamine in the cytosol. MAR06734, no gene assigned. PMID 8891913, 10556560, 8891913, 10556560, 8891913, 10556560.
- 3-methoxytyramine + acetaldehyde -> H2O + N-methylsalsolinol in the cytosol. MAR06765, no gene assigned. PMID 8891913, 10556560, 8891913, 8891913, 10556560, 10556560. Closed in the default model.
- ascorbate + dopamine + O2 -> dehydroascorbic acid + H2O + noradrenaline in the cytosol. MAR06741 (EC 1.14.17.1), encoded by DBH.
- noradrenaline + SAM -> adrenaline + H+ + SAH in the cytosol. MAR06743 (EC 2.1.1.28), encoded by PNMT.
- adrenaline + H2O + O2 -> 3,4-dihydroxymandelaldehyde + H2O2 + methylamine in the cytosol. MAR06745 (EC 1.4.3.4), encoded by MAOB or MAOA.
- 3,4-dihydroxymandelaldehyde + H2O + NAD+ -> 3,4-dihydroxymandelate + 2 H+ + NADH in the cytosol. MAR06753 (EC 1.2.1.5), encoded by ALDH3B1 or ALDH3A1 or ALDH3B2 or ALDH1A3. PMID 10424772, 11958479, 3466164. Closed in the default model.
- 3,4-dihydroxymandelate + SAM -> H+ + SAH + vanillylmandelate in the cytosol. MAR06755 (EC 2.1.1.6), encoded by COMT or LRRC51 or TOMT. Closed in the default model.
- 3,4-dihydroxymandelaldehyde + H2O + NADP+ -> 3,4-dihydroxymandelate + 2 H+ + NADPH in the cytosol. MAR06754 (EC 1.2.1.5), encoded by ALDH3B1 or ALDH3A1 or ALDH3B2 or ALDH1A3. PMID 11790142, 12604221.
- 3,4-dihydroxymandelaldehyde + H+ + NADH <-> 3,4-dihydroxyphenylethyleneglycol + NAD+ in the cytosol. MAR06756 (EC 1.1.1.1), encoded by ADHFE1 or ADH6 or ADH1A or ADH7 or ADH1B or ADH5 or ADH4 or ADH1C.
- adrenaline + SAM -> H+ + L-metanephrine + SAH in the cytosol. MAR06746 (EC 2.1.1.6), encoded by COMT or LRRC51 or TOMT.
- H2O + L-metanephrine + O2 -> 3-methoxy-4-hydroxyphenylglycolaldehyde + H2O2 + methylamine in the cytosol. MAR06747 (EC 1.4.3.4), encoded by MAOB or MAOA. Closed in the default model.
- 3-methoxy-4-hydroxyphenylglycolaldehyde + H2O + NAD+ -> 2 H+ + NADH + vanillylmandelate in the cytosol. MAR06748 (EC 1.2.1.5), encoded by ALDH3B1 or ALDH3A1 or ALDH3B2 or ALDH1A3. PMID 17379813, 18621017. Closed in the default model.
- 3-methoxy-4-hydroxyphenylglycolaldehyde + H2O + NADP+ -> 2 H+ + NADPH + vanillylmandelate in the cytosol. MAR06749 (EC 1.2.1.5), encoded by ALDH3B1 or ALDH3A1 or ALDH3B2 or ALDH1A3. PMID 17379813, 18621017.
- noradrenaline + SAM -> H+ + normetanephrine + SAH in the cytosol. MAR06750 (EC 2.1.1.6), encoded by COMT or LRRC51 or TOMT.
- H2O + normetanephrine + O2 -> 3-methoxy-4-hydroxyphenylglycolaldehyde + H+ + H2O2 + NH3 in the cytosol. MAR06751 (EC 1.4.3.4), encoded by MAOB or MAOA.
- H2O + noradrenaline + O2 -> 3,4-dihydroxymandelaldehyde + H+ + H2O2 + NH3 in the cytosol. MAR06752 (EC 1.4.3.4), encoded by MAOB or MAOA.
- dopamine + H2O + O2 -> 3,4-dihydroxyphenylacetaldehyde + H+ + H2O2 + NH3 in the cytosol. MAR06758 (EC 1.4.3.4, 1.4.3.6, 1.4.3.21, 1.4.3.22), encoded by AOC1 or MAOB or AOC3 or AOC2 or MAOA.
- 3,4-dihydroxyphenylacetaldehyde + H2O + NAD+ -> 3,4-dihydroxyphenylacetate + 2 H+ + NADH in the cytosol. MAR06760 (EC 1.2.1.5), encoded by ALDH3B1 or ALDH3A1 or ALDH3B2 or ALDH1A3. Closed in the default model.
- 3,4-dihydroxyphenylacetate + SAM -> H+ + homovanillate + SAH in the cytosol. MAR06762 (EC 2.1.1.6), encoded by COMT or LRRC51 or TOMT.
- 3,4-dihydroxyphenylacetaldehyde + H2O + NADP+ -> 3,4-dihydroxyphenylacetate + 2 H+ + NADPH in the cytosol. MAR06761 (EC 1.2.1.5), encoded by ALDH3B1 or ALDH3A1 or ALDH3B2 or ALDH1A3.
- dopamine + SAM -> 3-methoxytyramine + H+ + SAH in the cytosol. MAR06763 (EC 2.1.1.6), encoded by COMT or LRRC51 or TOMT.
- 3-methoxytyramine + H2O + O2 -> 3-methoxy-4-hydroxyphenylacetaldehyde + H+ + H2O2 + NH3 in the cytosol. MAR06764 (EC 1.4.3.4), encoded by MAOB or MAOA. Closed in the default model.
- 3-methoxy-4-hydroxyphenylacetaldehyde + H2O + NAD+ -> 2 H+ + homovanillate + NADH in the cytosol. MAR06766 (EC 1.2.1.5), encoded by ALDH3B1 or ALDH3A1 or ALDH3B2 or ALDH1A3. PMID 17379813, 18621017. Closed in the default model.
- 3-methoxy-4-hydroxyphenylacetaldehyde + H2O + NADP+ -> 2 H+ + homovanillate + NADPH in the cytosol. MAR06767 (EC 1.2.1.5), encoded by ALDH3B1 or ALDH3A1 or ALDH3B2 or ALDH1A3. PMID 1898068. Closed in the default model.
- dopamine + H2O2 -> dopamine-O-quinone + 2 H2O in the cytosol. MAR06808 (EC 1.11.1.7), encoded by PRDX6 or EPX or PXDN or PXDNL or LPO. PMID 9164836. Closed in the default model.
- dopamine-O-quinone + H2O2 -> dopaminochrome + H+ + 2 H2O in the cytosol. MAR06813 (EC 1.11.1.7, 1.11.1.8, 1.11.2.2), encoded by MPO or TPO or PRDX6 or EPX or LPO. Closed in the default model.
- dopaminochrome + H+ + NADPH -> leukoaminochrome + NADP+ in the cytosol. MAR06817 (EC 1.6.5.5), encoded by CRYZ. PMID 9164836. Closed in the default model.
- 2 H+ + O2 + tyrosine -> H2O + L-dopa in the cytosol. MAR06729 (EC 1.14.18.1), encoded by TYR. Closed in the default model.
- AKG + tyrosine -> 4-hydroxyphenylpyruvate + glutamate in the cytosol. MAR06768 (EC 2.6.1.1, 2.6.1.5, 2.6.1.57), encoded by GOT1 or GOT2 or TAT. PMID 15865, 3207426, 4396841, 7719646, 7999802.
- 4-hydroxyphenylpyruvate + O2 -> CO2 + homogentisate in the cytosol. MAR06772 (EC 1.13.11.27), encoded by HPD. PMID 2014797, 3037254, 4627454.
- homogentisate + O2 -> 4-maleylacetoacetate + H+ in the cytosol. MAR06774 (EC 1.13.11.5), encoded by HGD. PMID 7705358, 9244427.
- 4-maleylacetoacetate -> fumarylacetoacetate in the cytosol. MAR06776 (EC 5.2.1.2), encoded by GSTZ1. Closed in the default model.
- fumarylacetoacetate + H2O -> acetoacetate + fumarate + H+ in the cytosol. MAR06778 (EC 3.7.1.2), encoded by FAH. PMID 8364576. Closed in the default model.
- 4-hydroxyphenylpyruvate + H+ + NADH -> 4-hydroxyphenyllactate + NAD+ in the cytosol. MAR06782 (EC 1.1.1.222, 1.1.1.237), no gene assigned.
- 4-hydroxyphenyllactate -> 4-coumarate + H2O in the cytosol. MAR06783, no gene assigned.
- 4-coumarate + ATP + CoA -> 4-coumaroyl-CoA + AMP + PPi in the cytosol. MAR06784 (EC 6.2.1.12), no gene assigned.
- 4-coumaroyl-CoA + CoA + H2O + NAD+ -> 4-hydroxybenzoyl-CoA + acetyl-CoA + H+ + NADH in the cytosol. MAR06785, no gene assigned.
- 4-hydroxybenzoyl-CoA + H2O -> 4-hydroxybenzoate + CoA + H+ in the cytosol. MAR06786 (EC 3.1.2.23), no gene assigned.
- 4-hydroxy-2-quinolinecarboxylic acid + glutamate + H2O <-> AKG + kynurenine in the cytosol. MAR04222 (EC 2.6.1.7), encoded by AADAT or KYAT3 or KYAT1. PMID 10756023, 10756023.
- 3-hydroxy-L-kynurenine + AKG -> 4-(2-amino-3-hydroxyphenyl)-2,4-dioxobutanoate + glutamate in the cytosol. MAR04244 (EC 2.6.1.7), encoded by AADAT or KYAT3 or KYAT1. PMID 1017797. Closed in the default model.
- 4-(2-amino-3-hydroxyphenyl)-2,4-dioxobutanoate -> H2O + xanthurenate in the cytosol. MAR04245, no gene assigned. PMID 18124509, 6027578. Closed in the default model.
- 3-hydroxy-L-kynurenine + AKG <-> glutamate + H2O + xanthurenate in the cytosol. MAR04246 (EC 2.6.1.7), encoded by AADAT or KYAT3 or KYAT1. PMID 10559215, 8908429.
- AKG + phenylalanine <-> glutamate + phenylpyruvate in the cytosol. MAR06725 (EC 2.6.1.1, 2.6.1.5, 2.6.1.57), encoded by GOT1 or GOT2 or TAT.
- O2 + phenylpyruvate -> 2-hydroxyphenylacetate + CO2 in the cytosol. MAR06726 (EC 1.13.11.27), encoded by HPD.
- 3-hydroxy-L-kynurenine + H2O + NADP+ <-> H+ + kynurenine + NADPH + O2 in the cytosol. MAR04220 (EC 1.14.13.9), encoded by KMO.
- H2O + kynurenine -> alanine + anthranilate + H+ in the cytosol. MAR04224 (EC 3.7.1.3), encoded by KYNU. PMID 12850267, 2243296, 2732805, 377059, 501446, 6027578, 6466295.
- 2 H+ + kynurenine + UDP-glucuronate -> 3-hydroxykynurenine-O-beta-D-glucoside + UDP in the cytosol. MAR06720, no gene assigned. Closed in the default model.
- 3-hydroxykynurenine-O-beta-D-glucoside + NADH -> 4-(2-amino-3-hydroxyphenyl)-4-oxobutanoic acid-O-glucoside + NAD+ + NH3 in the cytosol. MAR06721 (EC 3.5.4.-), no gene assigned. PMID 10409626. Closed in the default model.
- H2O + O2 + tyrosine -> 4-hydroxyphenylpyruvate + H+ + H2O2 + NH3 in the cytosol. MAR06770 (EC 1.4.3.2), encoded by IL4I1. PMID 15865, 3207426, 4396841, 7719646, 7999802. Closed in the default model.
- H+ + tyrosine -> CO2 + tyramine in the cytosol. MAR06787 (EC 4.1.1.28), encoded by DDC.
- H2O + O2 + tyramine -> 4-hydroxyphenylacetaldehyde + H+ + H2O2 + NH3 in the cytosol. MAR06789 (EC 1.4.3.4, 1.4.3.21), encoded by AOC1 or MAOB or AOC3 or AOC2 or MAOA.
- 4-hydroxyphenylacetaldehyde + H2O + NAD+ -> 4-hydroxyphenylacetate + 2 H+ + NADH in the cytosol. MAR06790 (EC 1.2.1.5), encoded by ALDH3B1 or ALDH3A1 or ALDH3B2 or ALDH1A3. Closed in the default model.
- 4-hydroxyphenylacetaldehyde + H2O + NADP+ -> 4-hydroxyphenylacetate + 2 H+ + NADPH in the cytosol. MAR06791 (EC 1.2.1.5), encoded by ALDH3B1 or ALDH3A1 or ALDH3B2 or ALDH1A3.
- O2 + tyrosine -> H2O + L-dopaquinone in the cytosol. MAR06874 (EC 1.14.18.1), encoded by TYR. Closed in the default model.
- 2-carboxy-2,3-dihydro-5,6-dihydroxyindole + L-dopaquinone -> L-dopa + L-dopachrome in the cytosol. MAR06876, no gene assigned. PMID 11744399. Closed in the default model.
- L-dopachrome -> 5,6-dihydroxyindole-2-carboxylate in the cytosol. MAR06888 (EC 5.3.3.12), encoded by DCT. Closed in the default model.
- O2 + tryptophan -> L-formylkynurenine in the cytosol. MAR04214 (EC 1.13.11.11, 1.13.11.52), encoded by IDO1 or TDO2 or IDO2. PMID 10564724, 446865, 7514170.
- H2O + L-formylkynurenine -> formate + H+ + kynurenine in the cytosol. MAR04216 (EC 3.5.1.49, 3.5.1.9), encoded by AFMID.
- H2O + L-formylkynurenine -> alanine + formylanthranilate + H+ in the cytosol. MAR04218 (EC 3.7.1.3), encoded by KYNU. PMID 11354681, 162555, 17334708, 1772066. Closed in the default model.
- formylanthranilate + H2O -> anthranilate + formate + H+ in the cytosol. MAR04219 (EC 3.5.1.9), encoded by AFMID. PMID 4140137, 4190298. Closed in the default model.
- 3-hydroxy-L-kynurenine + H2O -> 3-hydroxyanthranilate + alanine in the cytosol. MAR04225 (EC 3.7.1.3), encoded by KYNU.
- 2-amino-3-carboxymuconate semialdehyde + H+ -> 2-aminomuconate semialdehyde + CO2 in the cytosol. MAR04231 (EC 4.1.1.45), encoded by ACMSD. PMID 12140278.
- 2-aminomuconate semialdehyde <-> H+ + H2O + picolinic acid in the cytosol. MAR04232, no gene assigned. PMID 9291104.
- 2-aminomuconate semialdehyde + H2O + NAD+ -> 2-aminomuconate + 2 H+ + NADH in the cytosol. MAR04233 (EC 1.2.1.32), no gene assigned. Closed in the default model.
- 2-aminomuconate + H2O + NADPH -> 2-oxoadipate + NADP+ + NH3 in the cytosol. MAR04235 (EC 1.5.1.-), no gene assigned. Closed in the default model.
- glutaryl-CoA + H+ + ubiquinone -> CO2 + crotonyl-CoA + ubiquinol in the mitochondria. MAR04242 (EC 1.3.8.6), encoded by GCDH. PMID 3081514.
- FAD + glutaryl-CoA + H+ -> CO2 + crotonyl-CoA + FADH2 in the mitochondria. MAR04243 (EC 1.3.8.6), encoded by GCDH.
- H+ + tryptophan -> CO2 + tryptamine in the cytosol. MAR06707 (EC 4.1.1.28), encoded by DDC.
- H2O + O2 + tryptamine -> H+ + H2O2 + indole-3-acetaldehyde + NH3 in the cytosol. MAR06713 (EC 1.4.3.4, 1.4.3.22), encoded by AOC1 or MAOB or MAOA.
- H2O + indole-3-acetaldehyde + NAD+ -> 2 H+ + indoleacetate + NADH in the cytosol. MAR06714 (EC 1.2.1.3), encoded by ALDH3A2 or ALDH2 or ALDH1B1 or ALDH9A1 or ALDH7A1.
- 5-hydroxy-L-tryptophan + O2 -> 5-hydroxy-N-formylkynurenine in the cytosol. MAR06716 (EC 1.13.11.52), encoded by IDO1 or IDO2. Closed in the default model.
- 5-hydroxy-N-formylkynurenine + H2O -> 5-hydroxykynurenine + formate + H+ in the cytosol. MAR06717 (EC 3.5.1.9), encoded by AFMID. Closed in the default model.
- 5-hydroxykynurenine + H+ -> 5-hydroxykynurenamine + CO2 in the cytosol. MAR06718 (EC 4.1.1.28), encoded by DDC. Closed in the default model.
- 5-hydroxykynurenamine + O2 -> 4,6-dihydroxyquinoline + H+ + H2O2 + NH3 in the cytosol. MAR06719 (EC 1.4.3.4), encoded by MAOB or MAOA. Closed in the default model.
- salsolinol + SAM -> H+ + N-methylsalsolinol + SAH in the cytosol. MAR06736 (EC 2.1.1.6), encoded by COMT or LRRC51 or TOMT. PMID 10556560, 8891913, 10556560, 8891913, 10556560, 8891913, 10556560, 8891913. Closed in the default model.
- H2O + salsolinol-1-carboxylate -> dopamine + pyruvate in the cytosol. MAR06738, no gene assigned. PMID 10556560, 10556560, 8891914, 8891914, 8891914, 10556560. Closed in the default model.
- salsolinol-1-carboxylate -> 1,2-dehydrosalsolinol + CO2 + 2 H+ in the cytosol. MAR06740 (EC 4.1.1.28), encoded by DDC. PMID 10556560, 8891913, 10556560, 8891913, 10556560, 8891913, 10556560, 8891913. Closed in the default model.
- 4,6,7-trihydroxy-1,2,3,4-tetrahydroisoquinoline + H2O -> formaldehyde + noradrenaline in the cytosol. MAR06742, no gene assigned. PMID 8891913. Closed in the default model.
- 6,7-dihydroxy-1,2,3,4-tetrahydroisoquinoline + H2O -> dopamine + formaldehyde in the cytosol. MAR06807, no gene assigned. PMID 8891913. Closed in the default model.
- 5-S-glutathionyl-dopamine -> dopamine-O-quinone + GSH in the cytosol. MAR06811 (EC 2.5.1.18), encoded by MGST1 or GSTO2 or GSTP1 or MGST2 or GSTT2 or GSTZ1 or GSTT2B or GSTM1 or GSTM5 or GSTM3 or MGST3 or GSTO1 or HPGDS or GSTM4 or GSTA4 or GSTA3 or GSTA5 or GSTK1 or GSTM2 or GSTA1 or GSTA2. PMID 9164836, 10903891. Closed in the default model.
- 3,5-diiodo-L-thyronine + NADPH -> 3-monoiodo-L-thyronine + iodide + NADP+ in the endoplasmic reticulum. MAR06849 (EC 1.97.1.10), encoded by DIO2 or DIO1. Closed in the default model.
- 3,5-diiodo-L-thyronine + iodide + NADP+ -> NADPH + triiodothyronine in the endoplasmic reticulum. MAR06841 (EC 1.97.1.10), encoded by DIO2 or DIO1. Closed in the default model.
- 2-carboxy-2,3-dihydro-5,6-dihydroxyindole + H+ -> L-dopaquinone in the cytosol. MAR06875, no gene assigned. PMID 11744399. Closed in the default model.
- 5-S-cysteinyldopa -> cysteine + L-dopaquinone in the cytosol. MAR06877, no gene assigned. PMID 8931873, 8819121, 8819121, 8931873, 8819121, 8931873. Closed in the default model.
- 5-S-glutathionyl-L-dopa -> GSH + L-dopaquinone in the cytosol. MAR06883 (EC 2.5.1.18), encoded by MGST1 or GSTO2 or GSTP1 or MGST2 or GSTT2 or GSTZ1 or GSTT2B or GSTM1 or GSTM5 or GSTM3 or MGST3 or GSTO1 or HPGDS or GSTM4 or GSTA4 or GSTA3 or GSTA5 or GSTK1 or GSTM2 or GSTA1 or GSTA2. PMID 10903891, 10903891, 10903891, 10903891. Closed in the default model.
- O2 + phenylalanine -> 2-phenylacetamide + CO2 + H2O in the cytosol. MAR07628 (EC 1.11.1.7), encoded by PRDX6 or EPX or PXDN or PXDNL or LPO.
- 2-phenylacetamide + H2O -> H+ + NH3 + phenylacetate in the cytosol. MAR07756 (EC 3.5.1.4), encoded by FAAH2.
- ATP + CoA + phenylacetate -> AMP + phenylacetyl-CoA + PPi in the cytosol. MAR08794, no gene assigned.
- glutamine + phenylacetyl-CoA -> CoA + phenylacetylglutamine in the cytosol. MAR08795, no gene assigned.
- glycine + phenylacetyl-CoA -> CoA + H+ + phenylacetylglycine in the cytosol. MAR08796 (EC 2.3.1.13), encoded by GLYAT. Closed in the default model.
- O2 + phenylalanine + tetrahydrobiopterin -> 4alpha-hydroxytetrahydrobiopterin + tyrosine in the cytosol. MAR08539 (EC 1.14.16.1), encoded by PAH.
- 3,3-diiodo-L-thyronine + iodide + NADP+ <-> NADPH + triiodothyronine in the cytosol. MAR06826 (EC 1.97.1.10, 1.97.1.11), encoded by DIO3 or DIO2 or DIO1.
- iodide + NADP+ + triiodothyronine <-> NADPH + thyroxine in the cytosol. MAR06854 (EC 1.97.1.10), encoded by DIO2 or DIO1.
- 3,3-diiodo-L-thyronine + PAPS -> 3,3-diiodo-L-thyronine-4-O-sulfate + H+ + PAP in the cytosol. MAR06829 (EC 2.8.2.-), encoded by NDST1 or UST or CHST10 or CHST8 or SULT4A1 or CHST5 or HS6ST1 or NDST4 or CHST4 or CHST7 or HS2ST1 or CHST9 or GAL3ST2 or NDST3 or NDST2 or HS6ST2 or SULT1B1 or CHST2 or GAL3ST3 or CHST6 or HS6ST3 or GAL3ST4 or SULT1C4 or SULT1C2. PMID 10199779, 9463486, 8767510, 11397879, 12039030. Closed in the default model.
- 3,3-diiodo-L-thyronine-4-O-sulfate + H2O -> 3,3-diiodo-L-thyronine + H+ + sulfate in the cytosol. MAR06831 (EC 3.1.6.2), encoded by STS. PMID 8767510, 2765556, 7263841, 11861502, 3988241. Closed in the default model.
- 3,3-diiodo-L-thyronine + iodide + NADP+ <-> NADPH + reverse triiodthyronine in the cytosol. MAR06834 (EC 1.97.1.10), encoded by DIO2 or DIO1.
- PAPS + reverse triiodthyronine -> 3,5,3-triiodothyronine-4-sulfate + H+ + PAP in the cytosol. MAR06838 (EC 2.8.2.-), encoded by SULT1B1 or SULT1C2. PMID 10199779, 9463486, 8767510, 11397879, 12039030. Closed in the default model.
- 3,5,3-triiodothyronine-4-sulfate + H2O -> H+ + reverse triiodthyronine + sulfate in the cytosol. MAR06839 (EC 3.1.6.2), encoded by STS. PMID 3988241, 8767510, 2765556, 7263841, 11861502. Closed in the default model.
- 3,5-diiodo-L-thyronine + PAPS -> 3,5-diiodo-L-thyronine-4-O-sulfate + H+ + PAP in the cytosol. MAR06844 (EC 2.8.2.-), encoded by SULT1B1 or SULT1C2. PMID 10199779, 9463486, 8767510, 11397879, 12039030. Closed in the default model.
- 3,5-diiodo-L-thyronine-4-O-sulfate + H2O -> 3,5-diiodo-L-thyronine + H+ + sulfate in the cytosol. MAR06845 (EC 3.1.6.2), encoded by STS. PMID 3988241, 8767510, 2765556, 7263841, 11861502. Closed in the default model.
- 3-monoiodo-L-thyronine + PAPS -> 3-monoiodo-L-thyronine-4-O-sulfate + H+ + PAP in the cytosol. MAR06850 (EC 2.8.2.-), encoded by SULT1B1 or SULT1C2. PMID 10199779, 9463486, 8767510, 11397879, 12039030. Closed in the default model.
- 3-monoiodo-L-thyronine-4-O-sulfate + H2O -> 3-monoiodo-L-thyronine + H+ + sulfate in the cytosol. MAR06851 (EC 3.1.6.2), encoded by STS. PMID 3988241, 8767510, 2765556, 7263841, 11861502. Closed in the default model.

Genes: PAH, IDO1, TDO2, IDO2, AFMID, KYNU, KMO, AADAT, KYAT3, KYAT1, ACMSD, GCDH, DDC, AOC1, MAOB, MAOA, ALDH3A2, ALDH2, ALDH1B1, ALDH9A1, ALDH7A1, GOT1, GOT2, TAT, HPD, TH, TYR, COMT, LRRC51, TOMT, DBH, PNMT, ALDH3B1, ALDH3A1, ALDH3B2, ALDH1A3, ADHFE1, ADH6, ADH1A, ADH7, ADH1B, ADH5, ADH4, ADH1C, AOC3, AOC2, IL4I1, HGD, GSTZ1, FAH, PRDX6, EPX, PXDN, PXDNL, LPO, MGST1, GSTO2, GSTP1, MGST2, GSTT2, GSTT2B, GSTM1, GSTM5, GSTM3, MGST3, GSTO1, HPGDS, GSTM4, GSTA4, GSTA3, GSTA5, GSTK1, GSTM2, GSTA1, GSTA2, MPO, TPO, CRYZ, DIO3, DIO2, DIO1, NDST1, UST, CHST10, CHST8, SULT4A1, CHST5, HS6ST1, NDST4, CHST4, CHST7, HS2ST1, CHST9, GAL3ST2, NDST3, NDST2, HS6ST2, SULT1B1, CHST2, GAL3ST3, CHST6, HS6ST3, GAL3ST4, SULT1C4, SULT1C2, STS, DCT, FAAH2, GLYAT

Subsystem: Phenylalanine, tyrosine and tryptophan biosynthesis